MetaCyc:L-phenylalanine degradation III in an organism or community that the file does not name
Subsystem of Model Exported from COBRA Toolbox (emilpaulitz/PCM), a genome-scale metabolic model of an organism or community that the file does not name. It holds 7 reactions and 3 genes.

1. L-Phenylalanine:2-oxoglutarate aminotransferase (R00694_EXP_1), EC 2.6.1.1, 2.6.1.9
   alpha-Ketoglutarate, 2-Oxoglutarate + Phenylalanine → Glutamate + Phenylpyruvate  (chloroplast)
   Genes: ATAre_1_2G21560

2. L-Phenylalanine:2-oxoglutarate aminotransferase (reversible) (R00694_REV_EXP_1), EC 2.6.1.1, 2.6.1.9
   Glutamate + Phenylpyruvate → alpha-Ketoglutarate, 2-Oxoglutarate + Phenylalanine  (chloroplast)
   Genes: ATAre_1_2G21560

3. L-Phenylalanine:2-oxoglutarate aminotransferase (R00694_EXP_2), EC 2.6.1.1, 2.6.1.9
   alpha-Ketoglutarate, 2-Oxoglutarate + Phenylalanine → Glutamate + Phenylpyruvate  (chloroplast)
   Genes: ATAre_1_4G38550

4. L-Phenylalanine:2-oxoglutarate aminotransferase (reversible) (R00694_REV_EXP_2), EC 2.6.1.1, 2.6.1.9
   Glutamate + Phenylpyruvate → alpha-Ketoglutarate, 2-Oxoglutarate + Phenylalanine  (chloroplast)
   Genes: ATAre_1_4G38550

5. phenylpyruvate carboxy-lyase (phenylacetaldehyde-forming) (R01377)
   H+, proton + Phenylpyruvate → Phenylacetaldehyde + CO2, carbon dioxide  (chloroplast)
   Note: Evidence and GPR from Uniprot or BRENDA

6. phenylethylalcohol:NAD+ oxidoreductase (reversible) (R02611_REV)
   NADH + H+, proton + Phenylacetaldehyde → Phenylethyl alcohol + NAD+  (chloroplast)
   Genes: ATAre_1_1G32380
   Note: Evidence and GPR from Uniprot or BRENDA

7. phenylethylalcohol:NAD+ oxidoreductase (R02611)
   Phenylethyl alcohol + NAD+ → NADH + H+, proton + Phenylacetaldehyde  (chloroplast)
   Genes: ATAre_1_1G32380
   Note: Evidence and GPR from Uniprot or BRENDA

Genes: ATAre_1_2G21560, ATAre_1_4G38550, ATAre_1_1G32380